# ABC transporters - Burkholderia mallei 2000031063
KEGG pathway bmai02010
Organism: Burkholderia mallei 2000031063 (Prokaryotes > Bacteria > Betaproteobacteria > Burkholderia)
The steps and any description are KEGG's general ones. This genome's genes are matched to them by orthology.
Class: Environmental Information Processing > Membrane transport

## Interactions and regulation (reference wiring, genes placed by orthology)
Sulfate/Thiosulfate is linked to the complex of DM57_3190 [cysA] + DM57_3189 [cysW] + DM57_3188 [cysU] (relation type not given).
Orthophosphate is linked to the complex of DM57_2851 [pstB] + pstA + pstC + DM57_2848 [pstS] (relation type not given).
L-Lysine/L-Arginine/L-Ornithine is linked to the complex of DM57_1684 [argT]/DM57_2613 [argT] + DM57_10815 [hisQ]/DM57_2740 [hisQ] + DM57_10820 [hisM]/DM57_2603 [hisM]/DM57_2739 [hisM] + DM57_10825 [hisP]/DM57_2604 [hisP]/DM57_2738 [hisP] (relation type not given).
L-Glutamine is linked to the complex of glnQ + glnP + glnH (relation type not given).
Orthophosphoric monoester is linked to the complex of DM57_1182 [phnC] + DM57_1185 [phnE] + DM57_15535 [phnD] (relation type not given).
L-Histidine is linked to the complex of DM57_10825 [hisP]/DM57_2604 [hisP]/DM57_2738 [hisP] + DM57_10815 [hisQ]/DM57_2740 [hisQ] + DM57_10820 [hisM]/DM57_2603 [hisM]/DM57_2739 [hisM] + DM57_2741 [hisJ] (relation type not given).
Capsular polysaccharide is linked to the complex of DM57_1082 [kpsM] + DM57_1080 [kpsT] + DM57_1083 [kpsE] (relation type not given).
Lipopolysaccharide is linked to the complex of DM57_785 [wzt] + DM57_786 [wzm] (relation type not given).
Taurine is linked to the complex of tauB + DM57_08075 [tauC] (relation type not given).
Alkanesulfonate is linked to the complex of DM57_1501 [ssuB]/DM57_3163 [ssuB]/DM57_3201 [ssuB] + DM57_1502 [ssuC]/DM57_3162 [ssuC]/DM57_3202 [ssuC] + DM57_10515 [ssuA]/DM57_1500 [ssuA]/DM57_3199 [ssuA] (relation type not given).
L-Glutamate/L-Aspartate is linked to the complex of artP + DM57_1208 [gltJ] + DM57_1207 [gltK] + DM57_1209 [gltI] (relation type not given).
Lipo-oligosaccharide is linked to the complex of DM57_14790 [nodI] + DM57_3179 [nodJ] (relation type not given).
Fe3+ is linked to the complex of DM57_09720 [afuC]/DM57_586 [afuC] + DM57_09725 [afuB]/DM57_585 [afuB] + DM57_09730 [afuA]/DM57_584 [afuA] (relation type not given).
Molybdate is linked to the complex of DM57_13960 [modC] + DM57_13955 [modB] + DM57_13950 [modA]/DM57_831 [modA] (relation type not given).
L-Cystine is linked to the complex of artP + DM57_3149 [tcyB]/DM57_917 [tcyB] + DM57_3150 [tcyA]/DM57_916 [tcyA] (relation type not given).
Lipoprotein is linked to the complex of DM57_506 [lolD] + DM57_507 [lolC_E_F] (relation type not given).
Putrescine is linked to the complex of DM57_3109 [potI] + DM57_3107 [potG] + DM57_3106 [potF] + DM57_3108 [potH] (relation type not given).
2-Aminoethylphosphonate is linked to the complex of DM57_09855 [phnV] + DM57_09845 [phnT] + DM57_09840 [phnS] + DM57_09850 [phnU] (relation type not given).
Lipopolysaccharide is linked to the complex of DM57_1764 [lptB] + DM57_2673 [lptG] + DM57_2674 [lptF] (relation type not given).
Maltose/Maltodextrin is linked to DM57_2363 [malK]/DM57_11315 [msmX]/DM57_909 [msmX] (relation type not given).
Betaine/Choline/L-Proline is linked to the complex of DM57_12695 [proV] + DM57_12690 [proW] + DM57_12680 [proX] group (DM57_12680 [proX], DM57_13065 [proX], DM57_13090 [proX], DM57_13115 [proX]) (relation type not given).
Betaine/Choline/L-Proline is linked to the complex of DM57_83 [opuA] + DM57_81 [opuBD]/DM57_84 [opuBD] + DM57_85 [opuC] (relation type not given).
Galactose oligosaccharide/Cyclomaltodextrin/Maltodextrin is linked to DM57_2363 [malK]/DM57_11315 [msmX]/DM57_909 [msmX] (relation type not given).
L-Valine/L-Leucine/L-Isoleucine is linked to the complex of DM57_1510 [livF] group (DM57_1510 [livF], DM57_1711 [livF], DM57_1719 [livF], DM57_2965 [livF], DM57_767 [livF]) + DM57_1712 [livG] group (DM57_1712 [livG], DM57_2964 [livG], DM57_1511 [livG], DM57_1720 [livG], DM57_768 [livG]) + DM57_1512 [livM]/DM57_1716 [livM]/DM57_769 [livM] + DM57_1513 [livH] group (DM57_1513 [livH], DM57_1713 [livH], DM57_1717 [livH], DM57_2963 [livH], DM57_770 [livH]) + DM57_12250 [livK] group (DM57_12250 [livK], DM57_1514 [livK], DM57_1689 [livK], DM57_1714 [livK], DM57_1718 [livK], DM57_1748 [livK], DM57_2589 [livK], DM57_639 [livK], DM57_70 [livK]) (relation type not given).
Melibiose/Raffinose/Isomaltotriose is linked to DM57_11315 [msmX]/DM57_909 [msmX] (relation type not given).
Mannitol/D-Sorbitol is linked to the complex of DM57_2363 [malK]/DM57_11315 [msmX]/DM57_909 [msmX] + DM57_2361 [smoG] + DM57_2360 [smoF] + DM57_2359 [smoE] (relation type not given).
D-Methionine is linked to the complex of DM57_08675 [metN]/DM57_2442 [metN] + DM57_08680 [metI]/DM57_2441 [metI] + DM57_08665 [metQ]/DM57_1840 [metQ]/DM57_2440 [metQ] (relation type not given).
Urea is linked to the complex of DM57_959 [urtE] + DM57_958 [urtD] + DM57_954 [urtB] + DM57_953 [urtA] (relation type not given).
Sucrose/Maltose/alpha,alpha-Trehalose is linked to DM57_11315 [msmX]/DM57_909 [msmX] (relation type not given).
Oligopeptide is linked to the complex of DM57_13705 [oppF] + oppD + DM57_13715 [oppC] + oppB + DM57_13725 [oppA] (relation type not given).
Dipeptide/Heme/5-Aminolevulinate is linked to the complex of DM57_1962 [dppF] + dppD + DM57_1958 [dppB] + DM57_1957 [dppA]/DM57_2110 [dppA] (relation type not given).
alpha,alpha-Trehalose/Maltose is linked to DM57_2363 [malK] (relation type not given).
Glutathione is linked to the complex of DM57_4037 [gsiA] + DM57_09160 [gsiD] + DM57_09155 [gsiC] + DM57_09150 [gsiB] (relation type not given).
Cellobiose is linked to DM57_11315 [msmX]/DM57_909 [msmX] (relation type not given).
alpha-1,5-L-Arabinobiose/alpha-1,5-L-Arabinotriose/alpha-1,5-L-Arabinotetraose is linked to DM57_11315 [msmX]/DM57_909 [msmX] (relation type not given).
Chitobiose is linked to DM57_11315 [msmX]/DM57_909 [msmX] (relation type not given).
Phospholipid is linked to the complex of DM57_1455 [mlaF]/DM57_2081 [mlaF] + DM57_1456 [mlaE]/DM57_2082 [mlaE] + DM57_14520 [mlaC]/DM57_1459 [mlaC] + DM57_1457 [mlaD]/DM57_2080 [mlaD] + DM57_1460 [mlaB] (relation type not given).
Fe(III)hydroxamate is linked to the complex of DM57_40 [fhuD] + DM57_38 [fhuB] + DM57_37 [fhuC] (relation type not given).
D-Glucose/D-Mannose is linked to the complex of DM57_11315 [msmX]/DM57_909 [msmX] + DM57_910 [gtsC] + DM57_911 [gtsB] + DM57_912 [gtsA] (relation type not given).
L-Arabinose is linked to the complex of araG + araH + DM57_1256 [araF] (relation type not given).
AI-2/D-Ribose/D-Xylose is linked to the complex of DM57_28 [rbsA] + DM57_11095 [rbsC]/DM57_11100 [rbsC]/DM57_29 [rbsC] + DM57_12365 [rbsB]/DM57_27 [rbsB] (relation type not given).
Xylitol is linked to the complex of DM57_06945 [xltA] + DM57_06950 [xltB] + DM57_06955 [xltC] (relation type not given).
sn-Glycerol 3-phosphate is linked to the complex of DM57_1442 [ugpC] + DM57_1441 [ugpE] + DM57_1440 [ugpA] + DM57_1439 [ugpB] (relation type not given).

## Genes
DM57_3187: sulfate transporter subunit [K23163]
DM57_3188: sulfate transporter [K02046]
DM57_3189: sulfate ABC transporter permease [K02047]
DM57_3190: sulfate ABC transporter ATP-binding protein [K02045; EC 7.3.2.3]
DM57_08075: taurine ABC transporter permease [K15552]
tauB (DM57_08070): taurine transporter ATP-binding subunit [K10831; EC 7.6.2.7]
DM57_10515: sulfonate ABC transporter substrate-binding protein [K15553]
DM57_1500: nitrate ABC transporter substrate-binding protein [K15553]
DM57_3199: nitrate ABC transporter substrate-binding protein [K15553]
DM57_1502: ABC transporter permease [K15554]
DM57_3162: ABC transporter permease [K15554]
DM57_3202: ABC transporter permease [K15554]
DM57_1501: mannosyltransferase [K15555; EC 7.6.2.14]
DM57_3163: Aliphatic sulfonates import ATP-binding protein SsuB [K15555; EC 7.6.2.14]
DM57_3201: sulfonate ABC transporter ATP-binding protein [K15555; EC 7.6.2.14]
DM57_13950: molybdenum ABC transporter substrate-binding protein [K02020]
DM57_831: molybdenum ABC transporter substrate-binding protein [K02020]
DM57_13955: molybdate ABC transporter permease [K02018]
DM57_13960: molybdenum ABC transporter ATPase [K02017; EC 7.3.2.5]
DM57_09730: iron ABC transporter substrate-binding protein [K02012]
DM57_584: iron ABC transporter substrate-binding protein [K02012]
DM57_09725: spermidine/putrescine ABC transporter permease [K02011]
DM57_585: iron ABC transporter permease [K02011]
DM57_09720: lipase [K02010; EC 7.2.2.7]
DM57_586: ABC transporter [K02010; EC 7.2.2.7]
DM57_3106: ABC transporter substrate-binding protein [K11073]
DM57_3109: spermidine/putrescine ABC transporter permease [K11074]
DM57_3108: spermidine/putrescine ABC transporter permease [K11075]
DM57_3107: transporter [K11076; EC 7.6.2.16]
DM57_09840: phosphonate ABC transporter substrate-binding protein [K11081]
DM57_09855: phosphonate ABC transporter permease [K11082]
DM57_09850: phosphonate ABC transporter permease [K11083]
DM57_09845: phosphonate ABC transporter ATP-binding protein [K11084]
DM57_12680: glycine/betaine ABC transporter substrate-binding protein [K02002]
DM57_13065: glycine/betaine ABC transporter substrate-binding protein [K02002]
DM57_13090: glycine/betaine ABC transporter substrate-binding protein [K02002]
DM57_13115: glycine/betaine ABC transporter substrate-binding protein [K02002]
DM57_12690: choline ABC transporter permease [K02001]
DM57_12695: glycine/betaine ABC transporter ATPase [K02000; EC 7.6.2.9]
DM57_85: ABC transporter [K05845]
DM57_81: ABC transporter permease [K05846]
DM57_84: ABC transporter permease [K05846]
DM57_83: amino acid ABC transporter ATP-binding protein [K05847; EC 7.6.2.9]
DM57_2363: maltose/maltodextrin transporter ATP-binding protein [K10111; EC 7.5.2.-]
DM57_11315: sugar ABC transporter ATP-binding protein [K10112; EC 7.5.2.-]
DM57_909: sugar ABC transporter ATPase [K10112; EC 7.5.2.-]
DM57_2359: sugar ABC transporter substrate-binding protein [K10227]
DM57_2360: sugar ABC transporter permease [K10228]
DM57_2361: mannitol ABC transporter permease [K10229]
DM57_14520: ABC transporter [K07323]
DM57_1459: toluene tolerance protein [K07323]
DM57_1457: ABC transporter substrate-binding protein [K02067]
DM57_2080: ABC transporter substrate-binding protein [K02067]
DM57_1456: ABC transporter permease [K02066]
DM57_2082: ABC transporter permease [K02066]
DM57_1460: anti-anti-sigma regulatory factor [K07122]
DM57_1455: toluene ABC transporter ATP-binding protein [K02065]
DM57_2081: ABC transporter ATP-binding protein [K02065]
DM57_912: sugar ABC transporter substrate-binding protein [K17315]
DM57_911: ABC transporter permease [K17316]
DM57_910: sugar ABC transporter permease [K17317]
DM57_12365: ABC transporter substrate-binding protein [K10439]
DM57_27: LacI family transcriptional regulator [K10439]
DM57_11095: branched-chain amino acid ABC transporter permease [K10440]
DM57_11100: ribonucleotide-diphosphate reductase subunit alpha [K10440]
DM57_29: sugar ABC transporter permease [K10440]
DM57_28: ribonucleotide-diphosphate reductase subunit alpha [K10441; EC 7.5.2.7]
DM57_1256: sugar ABC transporter substrate-binding protein [K10537]
araH (DM57_1254): L-arabinose transporter permease [K10538]
araG (DM57_1255): L-arabinose transporter ATP-binding protein [K10539; EC 7.5.2.12]
DM57_06955: sugar ABC transporter substrate-binding protein [K17205]
DM57_06950: sugar ABC transporter permease [K17206]
DM57_06945: D-ribose transporter ATP-binding protein [K17207]
DM57_1439: glycerol-3-phosphate ABC transporter substrate-binding protein [K05813]
DM57_1440: glycerol-3-phosphate transporter permease [K05814]
DM57_1441: glycerol-3-phosphate transporter membrane protein [K05815]
DM57_1442: glycerol-3-phosphate ABC transporter ATP-binding protein [K05816; EC 7.6.2.10]
DM57_2848: phosphate ABC transporter substrate-binding protein [K02040]
pstC (DM57_2849): phosphate transporter permease subunit PstC [K02037]
pstA (DM57_2850): phosphate transporter permease subunit PtsA [K02038]
DM57_2851: phosphate ABC transporter ATP-binding protein [K02036; EC 7.3.2.1]
DM57_15535: hypothetical protein [K02044]
DM57_1185: phosphonate ABC transporter permease [K02042]
DM57_1182: phosphonate ABC transporter ATP-binidng protein [K02041; EC 7.3.2.2]
DM57_1684: ABC transporter substrate-binding protein [K10013]
DM57_2613: ABC transporter substrate-binding protein [K10013]
DM57_10820: amino acid ABC transporter permease [K10015]
DM57_2603: amino acid ABC transporter permease [K10015]
DM57_2739: amino acid ABC transporter permease [K10015]
DM57_10815: histidine ABC transporter permease [K10016]
DM57_2740: histidine ABC transporter permease [K10016]
DM57_10825: amino acid transporter [K10017; EC 7.4.2.1]
DM57_2604: amino acid transporter [K10017; EC 7.4.2.1]
DM57_2738: amino acid transporter [K10017; EC 7.4.2.1]
DM57_2741: ABC transporter substrate-binding protein [K10014]
glnH (DM57_14625): glutamine ABC transporter substrate-bindnig protein [K10036]
glnP (DM57_14620): glutamine ABC transporter permease [K10037]
glnQ (DM57_14615): glutamine ABC transporter ATP-binding protein [K10038; EC 7.4.2.1]
DM57_1209: ABC transporter [K10001]
DM57_1207: amino acid ABC transporter permease [K10002]
DM57_1208: amino acid ABC transporter permease [K10003]
artP (DM57_1206): arginine transporter ATP-binding subunit [K10004; EC 7.4.2.1]
DM57_3150: cysteine ABC transporter substrate-binding protein [K02424]
DM57_916: cysteine ABC transporter substrate-binding protein [K02424]
DM57_3149: ABC transporter permease [K10009]
DM57_917: ABC transporter permease [K10009]
artP (DM57_918): arginine transporter ATP-binding subunit [K10010; EC 7.4.2.1]
DM57_12250: branched-chain amino acid ABC transporter substrate-binding protein [K01999]
DM57_1514: branched-chain amino acid ABC transporter substrate-binding protein [K01999]
DM57_1689: amino acid ABC transporter substrate-binding protein [K01999]
DM57_1714: branched-chain amino acid ABC transporter substrate-binding protein [K01999]
DM57_1718: ABC transporter permease [K01999]
DM57_1748: branched-chain amino acid ABC transporter substrate-binding protein [K01999]
DM57_2589: amino acid ABC transporter substrate-binding protein [K01999]
DM57_639: ABC transporter permease [K01999]
DM57_70: branched-chain amino acid ABC transporter substrate-binding protein [K01999]
DM57_1513: branched-chain amino acid ABC transporter permease [K01997]
DM57_1713: ABC transporter permease [K01997]
DM57_1717: ABC transporter permease [K01997]
DM57_2963: ABC transporter permease [K01997]
DM57_770: ABC transporter permease [K01997]
DM57_1512: ABC transporter permease [K01998]
DM57_1712: hypothetical protein [K01995]
DM57_1716: ABC transporter permease [K01998]
DM57_2964: branched-chain amino acid ABC transporter permease [K01995]
DM57_769: ABC transporter ATP-binding protein [K01998]
DM57_1511: branched-chain amino acid ABC transporter ATP-binding protein [K01995]
DM57_1720: amino acid ABC transporter ATP-binding protein [K01995]
DM57_768: ABC transporter [K01995]
DM57_1510: branched-chain amino acid ABC transporter ATP-binding protein [K01996]
DM57_1711: metal-dependent hydrolase [K01996]
DM57_1719: histidinol dehydrogenase [K01996]
DM57_2965: ABC transporter [K01996]
DM57_767: ABC transporter ATP-binding protein [K01996]
DM57_08665: methionine ABC transporter substrate-binding protein [K02073]
DM57_1840: dioxygenase [K02073]
DM57_2440: dioxygenase [K02073]
DM57_08680: ABC transporter permease [K02072]
DM57_2441: DL-methionine transporter permease subunit [K02072]
DM57_08675: methionine ABC transporter ATP-binding protein [K02071]
DM57_2442: phosphate ABC transporter ATP-binding protein [K02071]
DM57_953: branched-chain amino acid ABC transporter substrate-binding protein [K11959]
DM57_954: urea ABC transporter permease [K11960]
DM57_958: urea ABC transporter ATP-binding protein [K11962]
DM57_959: urea ABC transporter ATP-binding protein [K11963]
DM57_13725: peptide ABC transporter substrate-binding protein [K15580]
oppB (DM57_13720): oligopeptide transporter permease [K15581]
DM57_13715: peptide ABC transporter permease [K15582]
oppD (DM57_13710): oligopeptide transporter ATP-binding component [K15583]
DM57_13705: peptide ABC transporter ATP-binding protein [K10823]
DM57_1957: peptide ABC transporter substrate-binding protein [K12368]
DM57_2110: peptide ABC transporter substrate-binding protein [K12368]
DM57_1958: peptide ABC transporter permease [K12369]
dppD (DM57_1961): peptide ABC transporter ATP-binding protein [K12371]
DM57_1962: peptide ABC transporter ATP-binding protein [K12372]
DM57_09150: glutathione ABC transporter substrate-binding protein [K13889]
DM57_09155: glutathione ABC transporter permease [K13890]
DM57_09160: glutathione ABC transporter permease [K13891]
DM57_4037: glutathione ABC transporter ATP-binding protein [K13892]
DM57_430: peptide ABC transporter substrate-binding protein [K13893]
DM57_429: microcin ABC transporter permease [K13894]
DM57_428: peptide ABC transporter permease [K13895]
DM57_427: microcin ABC transporter ATP-binding protein [K13896]
DM57_40: iron siderophore-binding protein [K23227]
DM57_38: iron ABC transporter [K23228]
DM57_37: ABC transporter [K10829; EC 7.2.2.16]
DM57_1083: capsule biosynthesis protein [K10107]
DM57_1082: sugar ABC transporter permease [K09688]
DM57_1080: ATP-binding protein [K09689; EC 7.6.2.12]
DM57_786: sugar ABC transporter permease [K09690]
DM57_785: ABC transporter ATP-binding protein [K09691; EC 7.5.2.14]
DM57_3179: nodulation protein NodJ [K09694]
DM57_14790: ABC transporter ATP-binding protein [K09695]
DM57_507: cell division protein FtsX [K09808]
DM57_506: lipoprotein ABC transporter ATP-binding protein [K09810; EC 7.6.2.-]
DM57_2674: permease [K07091]
DM57_2673: permease [K11720]
DM57_1764: sugar ABC transporter ATP-binding protein [K06861; EC 7.5.2.5]
DM57_205: membrane protein [K19341]
DM57_204: copper ABC transporter ATP-binding protein [K19340]
DM57_713: lipid transporter ATP-binding/permease [K11085; EC 7.5.2.6]
DM57_09285: ABC transporter permease [K13409]
DM57_1577: ABC transporter [K13409]
DM57_2240: metal ABC transporter permease [K24821]
DM57_42: peptide ABC transporter ATP-binding protein [K06160]
DM57_1450: ABC transporter ATP-binding protein [K02471]
